AGORA2 Escherichia albertii KF1: Aminosugar metabolism
Organism: Escherichia albertii KF1
14 reactions and 17 genes.

1. N-Acetylneuraminate lyase, EC 4.1.3.3
   N-acetylneuraminate → N-acetyl-D-mannosamine + Pyruvate  (cytosol)
   Genes: g.214925.CDS.2778 or g.214925.CDS.2778

2. N-Acetyl-D-Mannosamine Kinase, EC 2.7.1.60
   N-acetyl-D-mannosamine + ATP → N-acetyl-D-mannosamine 6-phosphate(2-) + ADP + proton  (cytosol)
   Genes: g.214925.CDS.2371

3. N-acetylmannosamine 6-phosphate epimerase, EC 5.1.3.9
   N-acetyl-D-mannosamine 6-phosphate(2-) ⇌ N-acetyl-D-glucosamine 6-phosphate(2-)  (cytosol)
   Genes: g.214925.CDS.1942

4. Phosphoacetylglucosamine Mutase, EC 5.4.2.3
   N-acetyl-D-glucosamine 6-phosphate(2-) ⇌ N-Acetyl-D-glucosamine 1-phosphate  (cytosol)
   Genes: g.214925.CDS.1519

5. UDP-N-Acetylglucosamine Diphosphorylase, EC 2.7.7.23
   N-Acetyl-D-glucosamine 1-phosphate + proton + UTP → Diphosphate + UDP-N-acetyl-alpha-D-glucosamine(2-)  (cytosol)
   Genes: (g.214925.CDS.2724 and g.214925.CDS.2724) or g.214925.CDS.2019

6. UDP-N-acetylglucosamine 2-epimerase, EC 5.1.3.14
   UDP-N-acetyl-alpha-D-glucosamine(2-) ⇌ UDP-N-acetyl-D-mannosamine  (cytosol)
   Genes: g.214925.CDS.1932

7. UDP-N-acetyl-D-glucosamine 2-epimerase (Hydrolysis), EC 3.2.1.183, 5.1.3.14, 5.1.3.7
   Water + UDP-N-acetyl-alpha-D-glucosamine(2-) ⇌ N-acetyl-D-mannosamine + proton + UDP  (cytosol)
   Genes: g.214925.CDS.1932

8. UDP-N-Acetylglucosamine 4-Epimerase, EC 5.1.3.7
   UDP-N-acetyl-alpha-D-glucosamine(2-) ⇌ UDP-N-acetyl-D-galactosamine(2-)  (cytosol)
   Genes: g.214925.CDS.825 or (g.214925.CDS.4221 or g.214925.CDS.825)

9. UDP-N-acetylglucosamine acyltransferase, EC 2.3.1.129
   (R)-3-Hydroxytetradecanoyl-[acyl-carrier protein] + UDP-N-acetyl-alpha-D-glucosamine(2-) ⇌ acyl carrier protein + UDP-3-O-(3-hydroxytetradecanoyl)-N-acetylglucosamine  (cytosol)
   Genes: g.214925.CDS.1120

10. UDP-N-acetylglucosamine 1-carboxyvinyltransferase (EC 2.5.1.7)
   Phosphoenolpyruvate + UDP-N-acetyl-alpha-D-glucosamine(2-) ⇌ hydrogenphosphate + UDP-N-acetyl-3-O-(1-carboxyvinyl)-D-glucosamine  (cytosol)
   Genes: g.214925.CDS.2479

11. N-Acetylglucosamine-6-Phosphate Deacetylase, EC 3.5.1.25
   N-acetyl-D-glucosamine 6-phosphate(2-) + Water → Acetate + D-Glucosamine 6-phosphate  (cytosol)
   Genes: g.214925.CDS.668 or g.214925.CDS.3292

12. Glucosamine-6-Phosphate Deaminase, EC 3.5.99.6
   D-Glucosamine 6-phosphate + Water → D-Fructose 6-phosphate + Ammonium  (cytosol)
   Genes: g.214925.CDS.46

13. Glutamine-Fructose-6-Phosphate Transaminase, EC 2.6.1.16
   D-Fructose 6-phosphate + L-glutamine → D-Glucosamine 6-phosphate + L-glutamate  (cytosol)
   Genes: g.214925.CDS.2542 or g.214925.CDS.3848

14. Hexokinase (D-Glucosamine:ATP), EC 2.7.1.1, 2.7.1.8
   ATP + D-Glucosamine → ADP + D-Glucosamine 6-phosphate + proton  (cytosol)
   Genes: g.214925.CDS.4116

Genes: g.214925.CDS.1519, g.214925.CDS.2778, g.214925.CDS.668, g.214925.CDS.3292, g.214925.CDS.1942, g.214925.CDS.2371, g.214925.CDS.46, g.214925.CDS.2542, g.214925.CDS.3848, g.214925.CDS.4116, g.214925.CDS.1932, g.214925.CDS.825, g.214925.CDS.4221, g.214925.CDS.1120, g.214925.CDS.2479, g.214925.CDS.2724, g.214925.CDS.2019